One subsystem of A_muciniphila_BAA835 (cumbof/muODE), a genome-scale metabolic model of an organism or community that the file does not name: 5 reactions and 1 gene.

1. N-Carbamoyl-beta-alanine amidohydrolase, EC 3.5.1.6
   H2O + 2 H+ + 3-Ureidopropanoate → CO2 + NH3 + beta-Alanine  (cytosol)
   Genes: NC_010655_1_2128
   KEGG R00905; MetaNetX MNXR96347

2. 3-Ureidoisobutyrate amidohydrolase, EC 3.5.1.6
   H2O + 2 H+ + 3-Ureidoisobutyrate → CO2 + NH3 + 3-Aminoisobutanoate  (cytosol)
   Genes: NC_010655_1_2128

3. alpha-fluoro-beta-ureidopropionic acid amidohydrolase, EC 3.5.1.6
   H2O + 2 H+ + 2-Fluoro-3-ureidopropionic acid → CO2 + NH3 + alpha-Fluoro-beta-alanine  (cytosol)
   Genes: NC_010655_1_2128
   KEGG R08228; MetaNetX MNXR95504

4. 3-Ureidoisobutyrate amidohydrolase, EC 3.5.1.6
   H2O + 2 H+ + 3-Ureidoisobutyrate → CO2 + NH3 + D-3-Amino-isobutanoate  (cytosol)
   Genes: NC_010655_1_2128

5. 3-Ureidoisobutyrate amidohydrolase, EC 3.5.1.6
   H2O + 2 H+ + 3-Ureidoisobutyrate → CO2 + NH3 + L-3-Amino-isobutyrate  (cytosol)
   Genes: NC_010655_1_2128

Subsystem: uracil degradation I (reductive)